Cysteine and methionine metabolism in Staphylococcus pseudintermedius HKU10-03
Subsystem of KBase model GCF_000185885.1, a genome-scale metabolic model of Staphylococcus pseudintermedius HKU10-03. It holds 16 reactions and 15 genes.
The model file names no subsystems; reactions are grouped by the subsystem or pathway that their identifiers have in BiGG, VMH, KEGG or MetaCyc, so a group may be only a fragment of its pathway.

1. acetyl-CoA:L-serine O-acetyltransferase, EC 2.3.1.30
   Acetyl-CoA + L-Serine → CoA + O-Acetyl-L-serine  (cytosol)
   Genes: SPSINT_RS01100

2. O3-acetyl-L-serine:hydrogen-sulfide 2-amino-2-carboxyethyltransferase, EC 2.5.1.47, 2.5.1.65
   H2S + O-Acetyl-L-serine → Acetate + L-Cysteine  (cytosol)
   Genes: SPSINT_RS01760 and SPSINT_RS00885

3. O-Acetyl-L-homoserine succinate-lyase (adding cysteine), EC 2.5.1.48
   L-Cysteine + O-Acetyl-L-homoserine ⇌ Acetate + H+ + Cystathionine  (cytosol)
   Genes: SPSINT_RS00110

4. L-Cysteine hydrogen-sulfide-lyase (deaminating; pyruvate-forming), EC 4.1.99.1, 4.4.1.1, 4.4.1.28
   H2O + L-Cysteine → NH3 + Pyruvate + H+ + H2S  (cytosol)
   Genes: SPSINT_RS00560 or SPSINT_RS00105

5. O4-succinyl-L-homoserine:hydrogen sulfide S-(3-amino-3-carboxypropyl)transferase, EC 2.5.1.-, 2.5.1.48
   H2S + O-Succinyl-L-homoserine → Succinate + Homocysteine  (cytosol)
   Genes: SPSINT_RS11485

6. 5-Methyltetrahydropteroyltri-L-glutamate:L-homocysteine S-methyltransferase, EC 2.1.1.14
   Homocysteine + 5-Methyltetrahydropteroyltri-L-glutamate ⇌ L-Methionine + Tetrahydropteroyltri-L-glutamate  (cytosol)
   Genes: SPSINT_RS00095

7. ATP:L-methionine S-adenosyltransferase, EC 2.5.1.6
   H2O + ATP + L-Methionine → Phosphate + PPi + S-Adenosyl-L-methionine + H+  (cytosol)
   Genes: SPSINT_RS07785

8. S-Adenosyl-L-methionine:DNA (cytosine-5-)-methyltransferase, EC 2.1.1.37
   S-Adenosyl-L-methionine + DNA cytosine → S-Adenosyl-homocysteine + H+ + DNA 5-methylcytosine  (cytosol)
   Genes: SPSINT_RS11150

9. S-Adenosyl-L-homocysteine homocysteinylribohydrolase, EC 3.2.2.9
   H2O + S-Adenosyl-homocysteine ⇌ Adenine + S-Ribosylhomocysteine  (cytosol)
   Genes: SPSINT_RS06900

10. Methylthioadenosine methylthioribohydrolase, EC 3.2.2.16, 3.2.2.9
   H2O + 5-Methylthioadenosine ⇌ Adenine + 5-Methylthio-D-ribose  (cytosol)
   Genes: SPSINT_RS06900

11. L-methionine:oxidized-thioredoxin S-oxidoreductase, EC 1.8.4.13, 1.8.4.14
   H2O + L-Methionine + trdox ⇌ L-Methionine S-oxide + trdrd  (cytosol)
   Genes: SPSINT_RS12150 and SPSINT_RS05530 and SPSINT_RS05755

12. O-acetyl-L-homoserine acetate-lyase (L-homocysteine forming)
   H2S2O3 + O-Acetyl-L-homoserine + trdrd → Acetate + H+ + Sulfite + Homocysteine + trdox  (cytosol)
   Genes: SPSINT_RS11485

13. 5-Methyltetrahydrofolate:L-homocysteine S-methyltransferase, EC 2.1.1.13
   Homocysteine + 5-Methyltetrahydrofolate → L-Methionine + Tetrahydrofolate  (cytosol)

14. O-acetyl-L-homoserine:hydrogen sulfide S-(3-amino-3-carboxypropyl)transferase, EC 2.5.1.49, 4.2.99.10
   H2S + O-Acetyl-L-homoserine → Acetate + Homocysteine  (cytosol)
   Genes: SPSINT_RS11485

15. O-Succinyl-L-homoserine succinate-lyase (deaminating; 2-oxobutanoate-forming), EC 2.5.1.48, 4.3.1.-
   H2O + O-Succinyl-L-homoserine → NH3 + Succinate + H+ + 2-Oxobutyrate  (cytosol)
   Genes: SPSINT_RS00110

16. Acetyl-CoA:L-homoserine O-acetyltransferase, EC 2.3.1.31
   Acetyl-CoA + L-Homoserine → CoA + O-Acetyl-L-homoserine  (cytosol)
   Genes: SPSINT_RS12340

Genes: SPSINT_RS01100, SPSINT_RS06900, SPSINT_RS01760, SPSINT_RS00885, SPSINT_RS11485, SPSINT_RS00095, SPSINT_RS00560, SPSINT_RS00105, SPSINT_RS07785, SPSINT_RS00110, SPSINT_RS12150, SPSINT_RS05530, SPSINT_RS05755, SPSINT_RS12340, SPSINT_RS11150